Nucleotide Salvage Pathway in Olsenella umbonata DSM 22620
Subsystem of EMBL GEMs Olsenella umbonata DSM 22620, a genome-scale metabolic model of Olsenella umbonata DSM 22620. It holds 71 reactions and 36 genes.
The model file names no subsystems; reactions are grouped by the subsystem or pathway that their identifiers have in BiGG, VMH, KEGG or MetaCyc, so a group may be only a fragment of its pathway.

1. Adenylate kinase (ADK1), EC 2.7.4.3
   AMP + ATP ⇌ 2 ADP  (cytosol)
   Genes: WP_090863613.1

2. Adentylate kinase (GTP) (ADK3), EC 2.7.4.4
   AMP + GTP ⇌ ADP + GDP  (cytosol)
   Genes: WP_090845648.1 or WP_090863613.1

3. Adenosine kinase (ADNK1), EC 2.7.1.74
   Adenosine + ATP → ADP + AMP + H+  (cytosol)
   Genes: WP_090863613.1

4. ATP amine hydrolysis (spontaneous) (ATPHs), EC 3.5.4.18
   ATP + H+ + H2O → ITP + Ammonium  (cytosol)
   Genes: none (spontaneous)

5. Adentylate kinase (ITP) (ADK4)
   AMP + ITP ⇌ ADP + IDP  (cytosol)
   Genes: WP_090863613.1

6. Nucleoside-triphosphatase (ITP) (NTP10), EC 3.6.1.5
   H2O + ITP → H+ + IDP + Phosphate  (cytosol)
   Genes: WP_090861361.1

7. Nucleoside triphosphate pyrophosphorylase (itp) (NTPP9), EC 3.6.1.8
   H2O + ITP → H+ + IMP + Diphosphate  (cytosol)
   Genes: WP_090846049.1 or WP_090863887.1

8. CMP nucleosidase (CMPN), EC 3.2.2.10
   CMP + H2O → Cytosine + Alpha-D-Ribose 5-phosphate  (cytosol)

9. Cytosine deaminase (CSND), EC 3.5.4.1
   Cytosine + H+ + H2O → Ammonium + Uracil  (cytosol)
   Genes: WP_090845560.1

10. Deoxyuridine phosphorylase (DURIPP), EC 2.4.2.4
   Deoxyuridine + Phosphate ⇌ 2-Deoxy-D-ribose 1-phosphate + Uracil  (cytosol)
   Genes: WP_090845804.1 or WP_090863146.1

11. Purine-nucleoside phosphorylase (Deoxyadenosine) (PUNP2), EC 2.4.2.1
   Deoxyadenosine + Phosphate ⇌ 2-Deoxy-D-ribose 1-phosphate + Adenine  (cytosol)
   Genes: WP_090845804.1 or WP_090863146.1

12. Purine-nucleoside phosphorylase (Deoxyguanosine) (PUNP4), EC 2.4.2.4
   Deoxyguanosine + Phosphate ⇌ 2-Deoxy-D-ribose 1-phosphate + Guanine  (cytosol)
   Genes: WP_090845804.1

13. Purine-nucleoside phosphorylase (Deoxyinosine) (PUNP6), EC 2.4.2.4
   Deoxyinosine + Phosphate ⇌ 2-Deoxy-D-ribose 1-phosphate + Hypoxanthine  (cytosol)
   Genes: WP_090845804.1

14. Hypoxanthine dehydrogenase (HXAND), EC 1.17.1.4
   H2O + Hypoxanthine + NAD+ → H+ + NADH + Xanthine  (cytosol)
   Genes: WP_090863403.1 or WP_090863463.1 or (WP_090845264.1 and WP_090863477.1 and WP_090863480.1)

15. Purine-nucleoside phosphorylase (Xanthosine) (PUNP7), EC 2.4.2.1
   Phosphate + Xanthosine ⇌ Alpha-D-Ribose 1-phosphate + Xanthine  (cytosol)
   Genes: WP_090845804.1

16. Purine-nucleoside phosphorylase (Adenosine) (PUNP1), EC 2.4.2.1
   Adenosine + Phosphate ⇌ Adenine + Alpha-D-Ribose 1-phosphate  (cytosol)
   Genes: WP_090845804.1 or WP_090863146.1

17. Adenine deaminase (ADD), EC 3.5.4.2
   Adenine + H+ + H2O → Hypoxanthine + Ammonium  (cytosol)
   Genes: WP_090863837.1

18. Hypoxanthine phosphoribosyltransferase (Hypoxanthine) (HXPRT), EC 2.4.2.8
   Hypoxanthine + 5-Phospho-alpha-D-ribose 1-diphosphate → IMP + Diphosphate  (cytosol)
   Genes: WP_090863943.1

19. Purine-nucleoside phosphorylase (Inosine) (PUNP5), EC 2.4.2.15
   Inosine + Phosphate ⇌ Hypoxanthine + Alpha-D-Ribose 1-phosphate  (cytosol)
   Genes: WP_090845804.1

20. Purine-nucleoside phosphorylase (Guanosine) (PUNP3), EC 2.4.2.15
   Guanosine + Phosphate ⇌ Guanine + Alpha-D-Ribose 1-phosphate  (cytosol)
   Genes: WP_090845804.1

21. Guanine deaminase (GUAD), EC 3.5.4.3
   Guanine + H+ + H2O → Ammonium + Xanthine  (cytosol)
   Genes: WP_090863472.1

22. Xanthine dehydrogenase (XAND), EC 1.17.1.4
   H2O + NAD+ + Xanthine → H+ + NADH + Urate  (cytosol)
   Genes: WP_090863403.1 or WP_090863463.1 or (WP_090845264.1 and WP_090863477.1 and WP_090863480.1)

23. Xanthine phosphoribosyltransferase (XPPT), EC 2.4.2.8
   5-Phospho-alpha-D-ribose 1-diphosphate + Xanthine → Diphosphate + Xanthosine 5'-phosphate  (cytosol)
   Genes: WP_090861145.1

24. Guanine phosphoribosyltransferase (GUAPRT), EC 2.4.2.8
   Guanine + 5-Phospho-alpha-D-ribose 1-diphosphate → GMP + Diphosphate  (cytosol)
   Genes: WP_090861942.1 or WP_090863943.1

25. Guanylate kinase (GMP:ATP) (GK1), EC 2.7.4.8
   ATP + GMP ⇌ ADP + GDP  (cytosol)
   Genes: WP_090845648.1

26. Adenine phosphoribosyltransferase (ADPT), EC 2.4.2.8
   Adenine + 5-Phospho-alpha-D-ribose 1-diphosphate → AMP + Diphosphate  (cytosol)
   Genes: WP_090861942.1

27. Uracil phosphoribosyltransferase (UPPRT), EC 2.4.2.9
   5-Phospho-alpha-D-ribose 1-diphosphate + Uracil → Diphosphate + UMP  (cytosol)
   Genes: WP_090845658.1 or WP_090846001.1

28. 5'-nucleotidase (UMP) (NTD2), EC 3.1.3.5
   H2O + UMP → Phosphate + Uridine  (cytosol)
   Genes: WP_090862365.1

29. UMP kinase (UMPK), EC 2.7.4.4
   ATP + UMP ⇌ ADP + UDP  (cytosol)
   Genes: WP_090862079.1 or WP_090862103.1

30. Cytidylate kinase (CMP) (CYTK1), EC 2.7.4.25
   ATP + CMP ⇌ ADP + CDP  (cytosol)
   Genes: WP_090862079.1 or WP_090862103.1

31. Ribonucleoside-diphosphate reductase (CDP) (RNDR3), EC 1.17.4.1
   CDP + Reduced thioredoxin → DCDP + H2O + Oxidized thioredoxin  (cytosol)
   Genes: WP_090847325.1

32. Cytidylate kinase (dCMP) (CYTK2), EC 2.7.4.25
   ATP + DCMP ⇌ ADP + DCDP  (cytosol)
   Genes: WP_090862079.1 or WP_090862103.1

33. GTP diphosphohydrolase (GTPH1), EC 3.6.1.5
   GTP + 2 H2O → GMP + 2 H+ + 2 Phosphate  (cytosol)
   Genes: WP_090846995.1

34. GTP amine hydrolysis (spontaneous) (GTPHs)
   GTP + H+ + H2O → Ammonium + XTP  (cytosol)
   Genes: none (spontaneous)

35. Nucleoside triphosphate pyrophosphorylase (xtp) (NTPP11), EC 3.6.1.66
   H2O + XTP → H+ + Diphosphate + Xanthosine 5'-phosphate  (cytosol)
   Genes: WP_090846049.1

36. Nucleoside-diphosphate kinase (ATP:UDP) (NDPK2), EC 2.7.4.6
   ATP + UDP ⇌ ADP + UTP  (cytosol)

37. Nucleoside triphosphate pyrophosphorylase (utp) (NTPP8), EC 3.6.1.8
   H2O + UTP → H+ + Diphosphate + UMP  (cytosol)
   Genes: WP_090863887.1

38. Ribonucleoside triphosphate reductase  UTP (RNTR4), EC 1.17.4.2
   Reduced thioredoxin + UTP → DUTP + H2O + Oxidized thioredoxin  (cytosol)
   Genes: WP_090863271.1

39. DUTP diphosphatase (DUTPDP), EC 3.6.1.23
   DUTP + H2O → DUMP + H+ + Diphosphate  (cytosol)
   Genes: WP_090861932.1 or WP_090863887.1 or WP_090864159.1

40. 5'-nucleotidase (dUMP) (NTD1), EC 3.1.3.89
   DUMP + H2O → Deoxyuridine + Phosphate  (cytosol)
   Genes: WP_090862365.1 or WP_090863191.1

41. Thymidylate synthase (TMDS), EC 2.1.1.45
   DUMP + 5,10-Methylenetetrahydrofolate → 7,8-Dihydrofolate + DTMP  (cytosol)
   Genes: WP_090862212.1 or WP_090863223.1

42. DTMP kinase (DTMPK), EC 2.7.4.9
   ATP + DTMP ⇌ ADP + DTDP  (cytosol)
   Genes: WP_090863104.1

43. Nucleoside-diphosphate kinase (ATP:dTDP) (NDPK4), EC 2.7.4.6
   ATP + DTDP ⇌ ADP + DTTP  (cytosol)

44. Nucleoside triphosphate pyrophosphorylase (dttp) (NTPP7), EC 3.6.1.19
   DTTP + H2O → DTMP + H+ + Diphosphate  (cytosol)
   Genes: WP_090863887.1

45. 5'-nucleotidase (dTMP) (NTD5), EC 3.1.3.89
   DTMP + H2O → Phosphate + Thymidine  (cytosol)
   Genes: WP_090862365.1 or WP_090863191.1

46. Thymidine kinase (ATP:thymidine) (TMDK1), EC 2.7.1.21
   ATP + Thymidine → ADP + DTMP + H+  (cytosol)

47. Uridylate kinase (dUMP) (URIDK2r), EC 2.7.4.9
   ATP + DUMP ⇌ ADP + DUDP  (cytosol)
   Genes: WP_090862079.1 or WP_090862103.1

48. Nicotinate-nucleotide adenylyltransferase (NNATr), EC 2.7.7.18
   ATP + H+ + Nicotinate D-ribonucleotide ⇌ Deamino-NAD+ + Diphosphate  (cytosol)
   Genes: WP_090862133.1

49. Nucleoside-triphosphatase (GTP) (NTP3), EC 3.6.5.6
   GTP + H2O → GDP + H+ + Phosphate  (cytosol)
   Genes: WP_090861361.1

50. Nucleoside-triphosphatase (CTP) (NTP5), EC 3.6.1.5
   CTP + H2O → CDP + H+ + Phosphate  (cytosol)
   Genes: WP_090861361.1

51. Nucleoside triphosphate pyrophosphorylase (gtp) (NTPP2), EC 3.6.1.8
   GTP + H2O → GMP + H+ + Diphosphate  (cytosol)
   Genes: WP_090863887.1 or WP_090864053.1

52. Nucleoside triphosphate pyrophosphorylase (ctp) (NTPP4), EC 3.6.1.8
   CTP + H2O → CMP + H+ + Diphosphate  (cytosol)
   Genes: WP_090863887.1

53. Nucleoside triphosphate pyrophosphorylase (atp) (NTPP6), EC 3.6.1.8
   ATP + H2O → AMP + H+ + Diphosphate  (cytosol)
   Genes: WP_090863887.1

54. Ribonucleoside-diphosphate reductase (ADP) (RNDR1), EC 1.17.4.1
   ADP + Reduced thioredoxin → DADP + H2O + Oxidized thioredoxin  (cytosol)
   Genes: WP_090847325.1

55. Deoxyadenylate kinase (DADK), EC 2.7.4.3
   ATP + DAMP ⇌ ADP + DADP  (cytosol)
   Genes: WP_090861795.1 or WP_090863613.1

56. Ribonucleoside-diphosphate reductase (GDP) (RNDR2), EC 1.17.4.1
   GDP + Reduced thioredoxin → DGDP + H2O + Oxidized thioredoxin  (cytosol)
   Genes: WP_090847325.1

57. Nucleoside-diphosphate kinase (ATP:dGDP) (NDPK5), EC 2.7.4.6
   ATP + DGDP ⇌ ADP + DGTP  (cytosol)

58. Nucleoside triphosphate pyrophosphorylase (dgtp) (NTPP1), EC 3.6.1.19
   DGTP + H2O → DGMP + H+ + Diphosphate  (cytosol)
   Genes: WP_090863887.1 or WP_090864053.1

59. 5'-nucleotidase (dGMP) (NTD8), EC 3.1.3.89
   DGMP + H2O → Deoxyguanosine + Phosphate  (cytosol)
   Genes: WP_090863191.1

60. Nucleoside triphosphate tripolyhydrolase (NTPTP1), EC 3.1.5.1
   DGTP + H2O → Deoxyguanosine + Inorganic triphosphate  (cytosol)
   Genes: WP_090862114.1

61. Ribonucleoside-diphosphate reductase (UDP) (RNDR4), EC 1.17.4.1
   Reduced thioredoxin + UDP → DUDP + H2O + Oxidized thioredoxin  (cytosol)
   Genes: WP_090847325.1

62. Ribonucleoside triphosphate reductase  ATP (RNTR1), EC 1.17.4.2
   ATP + Reduced thioredoxin → DATP + H2O + Oxidized thioredoxin  (cytosol)
   Genes: WP_090863271.1

63. DATP amine hydrolysis (spontaneous) (DATPHs)
   DATP + H+ + H2O → DITP + Ammonium  (cytosol)
   Genes: none (spontaneous)

64. Nucleoside triphosphate pyrophosphorylase (ditp) (NTPP10), EC 3.6.1.66
   DITP + H2O → DIMP + H+ + Diphosphate  (cytosol)
   Genes: WP_090846049.1 or WP_090863887.1

65. 5'-nucleotidase (dIMP) (NTD12)
   DIMP + H2O → Deoxyinosine + Phosphate  (cytosol)
   Genes: WP_090863191.1

66. Nucleoside triphosphate pyrophosphorylase (datp) (NTPP5), EC 3.6.1.19
   DATP + H2O → DAMP + H+ + Diphosphate  (cytosol)
   Genes: WP_090863887.1

67. 5'-nucleotidase (dAMP) (NTD6), EC 3.1.3.89
   DAMP + H2O → Deoxyadenosine + Phosphate  (cytosol)
   Genes: WP_090863191.1

68. Ribonucleoside triphosphate reductase  GTP (RNTR2), EC 1.17.4.2
   GTP + Reduced thioredoxin → DGTP + H2O + Oxidized thioredoxin  (cytosol)
   Genes: WP_090863271.1

69. Ribonucleoside triphosphate reductase  CTP (RNTR3), EC 1.17.4.2
   CTP + Reduced thioredoxin → DCTP + H2O + Oxidized thioredoxin  (cytosol)
   Genes: WP_090863271.1

70. Nucleoside triphosphate pyrophosphorylase (dctp) (NTPP3), EC 3.6.1.65
   DCTP + H2O → DCMP + H+ + Diphosphate  (cytosol)
   Genes: WP_090863887.1

71. 5'-nucleotidase (dCMP) (NTD3), EC 3.1.3.89
   DCMP + H2O → Deoxycytidine + Phosphate  (cytosol)
   Genes: WP_090863191.1